One subsystem of The Consensus Genome-Scale Metabolic Model of Yeast (hongzhonglu/digital_cell_course), a genome-scale metabolic model of Saccharomyces cerevisiae S288C: 11 reactions and 9 genes.

- D-ribulose 5-phosphate => 2-hydroxy-3-oxobutyl phosphate + formate + H+ in the cytoplasm. 3,4-dihydroxy-2-butanone-4-phosphate synthase (EC 4.1.99.12), encoded by RIB3. PMID 12595523.
- 2-hydroxy-3-oxobutyl phosphate + 5-amino-6-(D-ribitylamino)uracil => 6,7-dimethyl-8-(1-D-ribityl)lumazine + H+ + 2 H2O + phosphate in the cytoplasm. riboflavin synthase (EC 2.5.1.78), encoded by RIB4. model.S(601,738) curated (PR #222)
- 2 6,7-dimethyl-8-(1-D-ribityl)lumazine + H+ => 5-amino-6-(D-ribitylamino)uracil + riboflavin in the cytoplasm. riboflavin synthase (EC 2.5.1.9), encoded by RIB5. model.S(601,739) curated (PR #222)
- ATP + riboflavin => ADP + FMN + H+ in the cytoplasm. riboflavin kinase (EC 2.7.1.26), encoded by FMN1.
- ATP + FMN + H+ => diphosphate + FAD in the cytoplasm. FMN adenylyltransferase (EC 2.7.7.2), encoded by FAD1.
- FMN + H2O <=> phosphate + riboflavin in the cytoplasm. riboflavin-5-phosphate phosphohydrolase (EC 3.1.3.2), encoded by DIA3. added after new annotation (PR #142)
- GTP + 3 H2O => 2,5-diamino-4-hydroxy-6-(5-phosphoribosylamino)pyrimidine + diphosphate + formate + 2 H+ in the cytoplasm. GTP cyclohydrolase II (EC 3.5.4.25), encoded by RIB1.
- 2,5-diamino-4-hydroxy-6-(5-phosphoribosylamino)pyrimidine + H+ + NADPH => 2,5-diamino-6-(5-phosphono)ribitylamino-4(3H)-pyrimidinone + NADP(+) in the cytoplasm. 2,5-diamino-6-ribosylamino-4(3H)-pyrimidinone 5'-phosphate reductase (NADPH) (EC 1.1.1.302), encoded by RIB7. PMID 9068650.
- 2,5-diamino-6-(5-phosphono)ribitylamino-4(3H)-pyrimidinone + H+ + H2O => 5-amino-6-(5-phosphoribitylamino)uracil + ammonium in the cytoplasm. 2,5-diamino-6-ribitylamino-4(3H)-pyrimidinone 5'-phosphate deaminase (EC 3.5.4.26, 5.4.99.28), encoded by RIB2. PMID 9068650. KEGG ID curated (PR #220)
- 5-amino-6-(5-phosphoribitylamino)uracil + H2O => 5-amino-6-(D-ribitylamino)uracil + phosphate in the cytoplasm. pyrimidine phosphatase, no gene assigned.
- ATP + riboflavin => ADP + FMN + H+ in the mitochondrion. riboflavin kinase (EC 2.7.1.26), encoded by FMN1.

Subsystem: Riboflavin metabolism